One subsystem of L_lactis_310 (DriesClose/Validation-PaRMMoSaHN), a genome-scale metabolic model of an organism or community that the file does not name: 4 reactions and 3 genes.

reaction | equation | compartment | EC | gene rule | PMID
ATP:L-aspartate 4-phosphotransferase | ATP + L-Aspartate ⇌ ADP + 4-Phospho-L-aspartate | cytosol | 2.7.2.4 | MAHDIM_04450 | -
L-Aspartate-4-semialdehyde:NADP+ oxidoreductase (phosphorylating) | Phosphate + NADP + L-Aspartate4-semialdehyde ⇌ H+ + NADPH + 4-Phospho-L-aspartate | cytosol | 1.2.1.11 | MAHDIM_09135 | -
L-Homoserine:NAD+ oxidoreductase | H+ + NADH + L-Aspartate4-semialdehyde → NAD + L-Homoserine | cytosol | 1.1.1.3 | MAHDIM_06600 | -
L-Homoserine:NADP+ oxidoreductase | H+ + NADPH + L-Aspartate4-semialdehyde → NADP + L-Homoserine | cytosol | 1.1.1.3 | MAHDIM_06600 | -

Subsystem: L-homoserine biosynthesis